One subsystem of Results_151012_glucose_0.25_iMM904_NADcorrected_1127_FTHFLm_YPD (tlawrence3/Tasmanian-Devil), a genome-scale metabolic model of Saccharomyces cerevisiae S288C: 4 reactions and 3 genes.
The model file names no subsystems; reactions are grouped by the subsystem or pathway that their identifiers have in BiGG, VMH, KEGG or MetaCyc, so a group may be only a fragment of its pathway.

1. N acetyl g glutamyl phosphate reductase  irreversible  mitochondrial, EC 1.2.1.38
   N Acetyl L glutamyl 5 phosphate + H + Nicotinamide adenine dinucleotide phosphate reduced => N Acetyl L glutamate 5 semialdehyde + NADP+ + Phosphate  (mitochondrion)
   Genes: ARG56

2. Arginase, EC 3.5.3.1
   L_Arginine + H2O => Ornithine + Urea  (cytosol)
   Genes: CAR1

3. HCO3 equilibration reaction, EC 4.2.1.1
   CO2 + H2O <=> H + Bicarbonate  (mitochondrion)

4. Spermine synthase, EC 2.5.1.16, 2.5.1.22
   S_Adenosylmethioninamine + Spermidine => 5_Methylthioadenosine + H + Spermine  (cytosol)
   Genes: SPE4

Subsystem: Urea cycle/amino group metabolism